One subsystem of Carnobacterium_maltaromaticum_S47_bc42_testmultiplegenomes (TheMEMOLab/SalmonMicrobialGenomeAtlas_SMGA), a genome-scale metabolic model of Carnobacterium maltaromaticum: 9 reactions and 11 genes.

1. Acetyl-L,L-diaminopimelate aminotransferase
   2-Oxoglutarate + N6-Acetyl-LL-2,6-diaminoheptanedioate <-> N Acetyl L 2 amino 6 oxopimelate + L-glutamate  (cytosol)
   Genes: Carnobacterium_maltaromaticum_S47_bc42__testmultiplegenomes.RAST.CDS.2687 or Carnobacterium_maltaromaticum_S47_bc42__testmultiplegenomes.RAST.CDS.2686

2. N-acetyl-L,L-diaminopimelate deacetylase irreversible
   Water + N6-Acetyl-LL-2,6-diaminoheptanedioate -> LL-2,6-Diaminoheptanedioate + Acetate  (cytosol)
   Genes: Carnobacterium_maltaromaticum_S47_bc42__testmultiplegenomes.RAST.CDS.2525

3. diaminopimelate epimerase, EC 5.1.1.7
   LL-2,6-Diaminoheptanedioate <-> meso-2,6-Diaminoheptanedioate  (cytosol)
   Genes: Carnobacterium_maltaromaticum_S47_bc42__testmultiplegenomes.RAST.CDS.1414

4. diaminopimelate decarboxylase, EC 4.1.1.20
   meso-2,6-Diaminoheptanedioate + proton -> Carbon dioxide + L-lysine  (cytosol)
   Genes: Carnobacterium_maltaromaticum_S47_bc42__testmultiplegenomes.RAST.CDS.1773

5. dihydrodipicolinate synthase
   L-Aspartate 4-semialdehyde + Pyruvate -> 2,3-Dihydrodipicolinate + 2 Water + proton  (cytosol)
   Genes: Carnobacterium_maltaromaticum_S47_bc42__testmultiplegenomes.RAST.CDS.1652

6. dihydrodipicolinate reductase (NADPH), EC 1.3.1.26
   2,3-Dihydrodipicolinate + proton + Nicotinamide adenine dinucleotide phosphate - reduced -> Nicotinamide adenine dinucleotide phosphate + 2,3,4,5-Tetrahydrodipicolinate  (cytosol)
   Genes: Carnobacterium_maltaromaticum_S47_bc42__testmultiplegenomes.RAST.CDS.1795

7. 2,3,4,5-Tetrahydrodipicolinate:NAD+ oxidoreductase
   Nicotinamide adenine dinucleotide + 2,3,4,5-Tetrahydrodipicolinate <-> 2,3-Dihydrodipicolinate + proton + Nicotinamide adenine dinucleotide - reduced  (cytosol)
   Genes: Carnobacterium_maltaromaticum_S47_bc42__testmultiplegenomes.RAST.CDS.1795

8. L-2-Amino-6-oxopimelate conversion to 2,3,4,5-Tetrahydrodipicolinate (spontaneous)
   L-2-Amino-6-oxopimelate -> Water + proton + 2,3,4,5-Tetrahydrodipicolinate  (cytosol)

9. succinyl-diaminopimelate desuccinylase, EC 3.5.1.18
   Water + N-Succinyl-LL-2,6-diaminoheptanedioate -> LL-2,6-Diaminoheptanedioate + Succinate  (cytosol)
   Genes: Carnobacterium_maltaromaticum_S47_bc42__testmultiplegenomes.RAST.CDS.1278 or Carnobacterium_maltaromaticum_S47_bc42__testmultiplegenomes.RAST.CDS.548 or Carnobacterium_maltaromaticum_S47_bc42__testmultiplegenomes.RAST.CDS.3246 or Carnobacterium_maltaromaticum_S47_bc42__testmultiplegenomes.RAST.CDS.1277

Subsystem: Lysine metabolism